One carbon pool by folate - Aquiluna sp. Uisw_065
KEGG pathway aqw00670
Organism: Aquiluna sp. Uisw_065 (Prokaryotes > Bacteria > Actinomycetota > Aquiluna)
Projected from a reference pathway through KEGG orthologs, so not all of it need apply to this organism.
Only part of this genome's gene assignments is listed here.
Class: Metabolism > Metabolism of cofactors and vitamins

[Reactions]
L-Methionine => S-Adenosyl-L-methionine. Orthophosphate + Diphosphate + S-Adenosyl-L-methionine <=> ATP + L-Methionine + H2O (R00177, EC 2.5.1.6). Catalysed by S-adenosylmethionine synthetase: metK (ABXT50_03205).
10-Formyltetrahydrofolate => Tetrahydrofolate. 10-Formyltetrahydrofolate + H2O <=> Formate + Tetrahydrofolate (R00944, EC 3.5.1.10). Catalysed by formyltetrahydrofolate deformylase: purU (ABXT50_01180).

[Other genes on the map]
lpdA (ABXT50_03690): dihydrolipoyl dehydrogenase [K00382; EC 1.8.1.4]
